One subsystem of AGORA2 Campylobacter jejuni subsp jejuni LMG 9081, a genome-scale metabolic model of Campylobacter jejuni subsp jejuni LMG 9081, version 2.01: 28 reactions and 31 genes.

- 1-Pyrroline-4-hydroxy-2-carboxylate + H2O + H+ <-> 2,5-Dioxopentanoate + Ammonium in the cytosol. 1-Pyrroline-4-hydroxy-2-carboxylate aminohydrolase (decyclizing) (EC 3.5.4.22), encoded by CJE139_RS01390.
- 5-Deoxyadenosine + H2O -> 5-deoxyribose + Adenine in the cytosol. 5-deoxyadenosine nuclosidase, no gene assigned.
- N-acetyl-L-glutamate(2-) + ATP -> N-acetyl-L-gamma-glutamyl phosphate(3-) + ADP in the cytosol. acetylglutamate kinase (EC 2.7.2.8), encoded by 889248.3.124.peg.
- N(2)-acetyl-L-ornithine + Carbamoyl phosphate -> N-Acetyl-L-citrulline + phosphate in the cytosol. N-acetylornithine carbamoyltransferase (EC 2.1.3.9), encoded by CJE139_RS01280 or WP_002858974.1.
- N(2)-acetyl-L-ornithine + 2-Oxoglutarate <-> 2-acetamido-5-oxopentanoate + L-glutamate in the cytosol. acetylornithine transaminase (EC 2.6.1.11), encoded by 889248.3.123_7.peg.
- ATP + L-glutamate -> ADP + L-Glutamate 5-phosphate in the cytosol. glutamate 5-kinase (EC 2.7.2.11), encoded by 889248.3.1281.peg.
- L-Glutamate 5-phosphate + H+ + NADPH <-> L-Glutamate 5-semialdehyde + NADP+ + phosphate in the cytosol. Glutamate-5-semialdehyde dehydrogenase, reversible (EC 1.2.1.41), encoded by 889248.3.512.peg.
- S-Adenosyl-L-methionine + H+ -> S-Adenosylmethioninamine + CO2 in the cytosol. Adenosylmethionine Decarboxylase (EC 4.1.1.50), no gene assigned.
- Allophanate + H2O + 3 H+ -> 2 CO2 + 2 Ammonium in the cytosol. allophanate hydrolase (EC 3.5.1.54), encoded by (WP_002858255.1 or WP_002884274.1) or (CJE139_RS06755 and CJE139_RS06750).
- 4-Guanidinobutanamide + H2O -> 4-Guanidinobutanoate + Ammonium in the cytosol. amidase (EC 3.5.1.4), encoded by CJE139_RS02380.
- 4-Aminobutanoate + L-arginine <-> 4-Guanidinobutanoate + Ornithine in the cytosol. L-Arginine:glycine amidinotransferase, encoded by CJE139_RS05260 or WP_002884606.1.
- H2O + 2-Phenylacetamide -> Ammonium + phenylacetate in the cytosol. amidase (EC 3.5.1.4), encoded by CJE139_RS02380.
- Acetamide + H2O -> Acetate + Ammonium in the cytosol. amidase (EC 3.5.1.4), encoded by CJE139_RS02380.
- Acrylamide + H2O -> acrylate + Ammonium in the cytosol. amidase (EC 3.5.1.4), encoded by CJE139_RS02380.
- L-arginine + H+ -> agmatinium(2+) + CO2 in the cytosol. arginine decarboxylase (EC 4.1.1.19), encoded by WP_032599737.1 or CJE139_RS03125.
- agmatinium(2+) + H2O -> N-Carbamoylputrescine + Ammonium in the cytosol. Agmantine deiminase (EC 3.5.3.12), encoded by CJE139_RS02390.
- creatinine + H2O + H+ <-> N-Methylhydantoin + Ammonium in the cytosol. Creatinine iminohydrolase, encoded by CJE139_RS05645 or CJE139_RS02690 or WP_002853056.1.
- 2-Oxoglutarate + erythro-4-hydroxy-L-glutamate(1-) -> 4-hydroxy-2-oxoglutarate(2-) + L-glutamate in the cytosol. L-Erythro-4-Hydroxyglutamate:2-Oxoglutarate Aminotransferase (EC 2.6.1.1), encoded by CJE139_RS02065 or WP_002854656.1 or WP_002860745.1 or CJE139_RS03115.
- gamma-glutamyl-gamma-butyraldehyde + H2O + NADP+ <-> gamma-glutamyl-gamma aminobutyric acid + 2 H+ + NADPH in the cytosol. gamma-glutamyl-gamma aminobutyric acid dehydrogenase (EC 1.2.1.-), encoded by CJE139_RS02830 or WP_004307659.1.
- gamma-glutamyl-gamma-butyraldehyde + H2O + NAD+ <-> gamma-glutamyl-gamma aminobutyric acid + 2 H+ + NADH in the cytosol. Gamma-glutamyl-gamma aminobutyric acid dehydrogenase, NAD (EC 1.2.1.-), encoded by CJE139_RS02830 or WP_004307659.1.
- ATP + Reduced glutathione + Spermidine -> ADP + Glutathionylspermidine + H+ + phosphate in the cytosol. Glutathionylspermidine synthetase (EC 6.3.1.8), encoded by WP_002868684.1.
- 5-Methylthioadenosine + H2O -> 5-Methylthio-D-ribose + Adenine in the cytosol. methylthioadenosine nucleosidase (EC 3.2.2.16), no gene assigned.
- NADP+ + L-proline <-> 1-Pyrroline-5-carboxylate + 2 H+ + NADPH in the cytosol. L-ProlineNADP+ 5-oxidoreductase (EC 1.5.1.2), encoded by CJE139_RS01590 or WP_002885405.1.
- NAD+ + L-proline -> 1-Pyrroline-5-carboxylate + 2 H+ + NADH in the cytosol. L-ProlineNAD+ 5-Oxidoreductase (EC 1.5.1.2, 1.5.99.8), encoded by WP_002885405.1 or CJE139_RS01590.
- FAD + L-proline -> 1-Pyrroline-5-carboxylate + FADH2 + H+ in the cytosol. Proline Dehydrogenase (EC 1.5.-.-, 1.5.99.8), encoded by CJE139_RS04430.
- trans-4-hydroxy-L-proline + FAD <-> L-1-Pyrroline-3-hydroxy-5-carboxylate + FADH2 + H+ in the cytosol. Proline dehydrogenase (trans-4-Hydroxy-L-proline) (EC 1.5.99.8), encoded by CJE139_RS04430.
- Putrescine + Spermidine <-> trimethylenediaminium + Homospermidine in the cytosol. Spermidine:putrescine 4-aminobutyltransferase, encoded by WP_002884189.1.
- H2O + 2 H+ + Urea -> CO2 + 2 Ammonium in the cytosol. urease (EC 3.5.1.5), encoded by CJE139_RS02380.

Subsystem: Arginine and proline metabolism